AGORA2 Pseudomonas aeruginosa PACS2: Transport, extracellular
Organism: Pseudomonas aeruginosa PACS2
4 reactions and 2 genes.
Reactions are grouped by the subsystem they have in other AGORA2 strains.

- N(alpha)-Benzyloxycarbonyl-L-leucine [extracellular] <=> N(alpha)-Benzyloxycarbonyl-L-leucine [periplasm]. N(alpha)-Benzyloxycarbonyl-L-leucine diffusion extracellular to periplasm, no gene assigned.
- Benzamide [extracellular] <=> Benzamide [periplasm]. Benzamide diffusion extracellular to periplasm, no gene assigned.
- proton + Nicotinamide adenine dinucleotide - reduced + 2 Nitric oxide => Water + Nitrous oxide + Nicotinamide adenine dinucleotide in the cytoplasm. NADH:flavorubredoxin oxidoreductase (EC 1.7.1.14), encoded by A0K_RS02655 or A0K_RS02660.
- Toluene [extracellular] <=> Toluene [periplasm]. Toluene diffusion extracellular to periplasm, no gene assigned.

Genes: A0K_RS02655, A0K_RS02660